One subsystem of Streptococcus_41 (cgj-tang/MAMBO_MCMC_run), a genome-scale metabolic model of an organism or community that the file does not name: 10 reactions and 9 genes.
The model file names no subsystems; reactions are grouped by the subsystem or pathway that their identifiers have in BiGG, VMH, KEGG or MetaCyc, so a group may be only a fragment of its pathway.

- ATP + PAN <-> ADP + 4-phosphopantothenate in the cytosol_0. ATP:pantothenate 4'-phosphotransferase (EC 2.7.1.33), encoded by kb|g.882.peg.1158.
- CTP + L-Cysteine + 4-phosphopantothenate -> PPi + CMP + (R)-4'-Phosphopantothenoyl-L-cysteine in the cytosol_0. phosphopantothenate-cysteine ligase (EC 6.3.2.5), encoded by kb|g.882.peg.1105.
- H+ + (R)-4'-Phosphopantothenoyl-L-cysteine -> CO2 + Phosphopantetheine in the cytosol_0. N-[(R)-4'-Phosphopantothenoyl]-L-cysteine carboxy-lyase (EC 4.1.1.36), encoded by (kb|g.882.peg.1613) and (kb|g.882.peg.1105).
- ATP + Phosphopantetheine <-> PPi + Dephospho-CoA in the cytosol_0. ATP:pantetheine-4'-phosphate adenylyltransferase (EC 2.7.7.3), encoded by kb|g.882.peg.480.
- ATP + Dephospho-CoA -> ADP + CoA in the cytosol_0. ATP:dephospho-CoA 3'-phosphotransferase (EC 2.7.1.24), encoded by kb|g.882.peg.1932.
- ATP + L-Cysteine + 4-phosphopantothenate -> PPi + AMP + (R)-4'-Phosphopantothenoyl-L-cysteine in the cytosol_0. 4 Phosphopantothenate L cysteine ligase (EC 6.3.2.5, 6.3.2.51), encoded by kb|g.882.peg.1105.
- CoA + apo-ACP <-> Adenosine 3-5-bisphosphate + ACP in the cytosol_0. CoA:apo-[acyl-carrier-protein] pantetheinephosphotransferase (EC 2.7.8.-, 2.7.8.7), encoded by kb|g.882.peg.230.
- NADPH + H+ + ALCTT <-> NADP + 2,3-Dihydroxy-isovalerate in the cytosol_0. 2,3-Dihydroxy-3-methylbutanoate:NADP+ oxidoreductase (isomerizing) (EC 1.1.1.86), encoded by kb|g.882.peg.461.
- 2,3-Dihydroxy-isovalerate -> H2O + 3-Methyl-2-oxobutanoate in the cytosol_0. 2,3-Dihydroxy-3-methylbutanoate hydro-lyase (EC 4.2.1.9), encoded by (kb|g.882.peg.412) or (kb|g.882.peg.348).
- NADP + Pantoate <-> NADPH + H+ + 2-Dehydropantoate in the cytosol_0. Pantoate NADP 2 oxidoreductase (EC 1.1.1.169), encoded by kb|g.882.peg.461.

Subsystem: Pantothenate and CoA biosynthesis